CL_bin_4_pep (JianfengLiu1/Biohydrogen_GEMs_iMeta): Methionine Metabolism
Organism: an organism or community that the file does not name
16 reactions and 9 genes.
The model file names no subsystems; reactions are grouped by the subsystem or pathway that their identifiers have in BiGG, VMH, KEGG or MetaCyc, so a group may be only a fragment of its pathway.

1. Homoserine O trans acetylase, EC 2.3.1.31
   Acetyl-CoA + L-Homoserine => O Acetyl L homoserine + CoA  (cytosol)
   Genes: CL_bin_4_GM000351 or CL_bin_4_GM001869

2. O acetylhomoserine  thiol  lyase, EC 2.5.1.49
   O Acetyl L homoserine + Methanethiol => Acetate + H+ + L-Methionine  (cytosol)
   Genes: CL_bin_4_GM000996 and CL_bin_4_GM001126

3. Metb1 (rev), EC 2.5.1.48
   O Acetyl L homoserine + L-Cysteine <=> Acetate + L-Cystathionine + H+  (cytosol)
   Genes: CL_bin_4_GM001712

4. Cystathionine g lyase, EC 4.4.1.1
   L-Cystathionine + H2O => 2-Oxobutanoate + L-Cysteine + Ammonium  (cytosol)
   Genes: CL_bin_4_GM001712

5. O-succinylhomoserine lyase (L-cysteine), EC 2.5.1.48
   L-Cysteine + O-Succinyl-L-homoserine => L-Cystathionine + H+ + Succinate  (cytosol)
   Genes: CL_bin_4_GM001126 or CL_bin_4_GM001712

6. Cystathionine b-lyase, EC 4.4.1.8
   L-Cystathionine + H2O => L-Homocysteine + Ammonium + Pyruvate  (cytosol)
   Genes: CL_bin_4_GM001711 or CL_bin_4_GM001712

7. Adenosylhomocysteinase, EC 3.3.1.1
   S-Adenosyl-L-homocysteine + H2O <=> Adenosine + L-Homocysteine  (cytosol)
   Genes: CL_bin_4_GM000436

8. Cystathionine beta synthase, EC 4.2.1.22
   L-Homocysteine + L-Serine => L-Cystathionine + H2O  (cytosol)
   Genes: CL_bin_4_GM000996

9. Homocysteine S-methyltransferase, EC 2.1.1.10
   S-Adenosyl-L-methionine + L-Homocysteine => S-Adenosyl-L-homocysteine + H+ + L-Methionine  (cytosol)
   Genes: CL_bin_4_GM001962

10. Methionine adenosyltransferase, EC 2.5.1.6
   ATP + H2O + L-Methionine => S-Adenosyl-L-methionine + Phosphate + Diphosphate  (cytosol)
   Genes: CL_bin_4_GM000807

11. Methionine g lyase, EC 4.4.1.11
   H2O + L-Methionine => 2-Oxobutanoate + Methanethiol + Ammonium  (cytosol)
   Genes: CL_bin_4_GM001712

12. Methionine synthase, EC 2.1.1.13
   5-Methyltetrahydrofolate + L-Homocysteine => H+ + L-Methionine + 5,6,7,8-Tetrahydrofolate  (cytosol)
   Genes: CL_bin_4_GM001962

13. O-succinylhomoserine lyase (H2S), EC 2.5.1.-, 2.5.1.48
   Hydrogen sulfide + O-Succinyl-L-homoserine <=> H+ + L-Homocysteine + Succinate  (cytosol)
   Genes: CL_bin_4_GM001712 or CL_bin_4_GM001869

14. O acetylhomoserine  thiol  lyase, EC 2.5.1.49
   O Acetyl L homoserine + Hydrogen sulfide => Acetate + H+ + L-Homocysteine  (cytosol)
   Genes: CL_bin_4_GM001126 or CL_bin_4_GM001712 or CL_bin_4_GM001869

15. Homoserine O-succinyltransferase, EC 2.3.1.46
   L-Homoserine + Succinyl-CoA => CoA + O-Succinyl-L-homoserine  (cytosol)
   Genes: CL_bin_4_GM000351

16. O succinylhomoserine lyase  elimination   reversible, EC 2.5.1.48, 4.2.99.9
   H2O + O-Succinyl-L-homoserine => 2-Oxobutanoate + H+ + Ammonium + Succinate  (cytosol)
   Genes: CL_bin_4_GM001712

Genes: CL_bin_4_GM000436, CL_bin_4_GM000996, CL_bin_4_GM001126, CL_bin_4_GM001712, CL_bin_4_GM001869, CL_bin_4_GM001711, CL_bin_4_GM001962, CL_bin_4_GM000351, CL_bin_4_GM000807